Organism: Bos taurus
Category: Metabolite Pathway / Metabolic
Propagated by homology from SMP0016901

Summary
A triglyceride (TG, triacylglycerol, TAG, or triacylglyceride) is an ester derived from glycerol and three fatty acids. Triglycerides are the main constituents of body fat in humans and other animals, as well as vegetable fat. They are also present in the blood to enable the bidirectional transference of adipose fat and blood glucose from the liver, and are a major component of human skin oils. (Wikipedia) De novo biosynthesis of triglycerides is also known as the phosphatidic acid pathway, and it is mainly associated with the liver and adipose tissue. All membrane-localized enzymes are coloured dark green in the image. First, dihydroxyacetone phosphate (or glycerone phosphate) from glycolysis is used by the cytosolic enzyme glycerol-3-phosphate dehydrogenase [NAD(+)] to synthesize sn-glycerol 3-phosphate. Second, the mitochondrial outer membrane enzyme glycerol-3-phosphate acyltransferase esterifies an acyl-group to the sn-1 position of sn-glycerol 3-phosphate to form 1-acyl-sn-glycerol 3-phosphate (lysophosphatidic acid or LPA). The next three steps are localized to the endoplasmic reticulum membrane. The enzyme 1-acyl-sn-glycerol-3-phosphate acyltransferase converts LPA into phosphatidic acid (1,2-diacyl-sn-glycerol 3-phosphate) by esterifying an acyl-group to the sn-2 position of the glycerol backbone. Next, magnesium-dependent phosphatidate phosphatase catalyzes the conversion of phosphatidic acid into diacylglycerol. Last, the enzyme diacylglycerol O-acyltransferase synthesizes triacylglycerol from diacylglycerol and a fatty acyl-CoA.

Reactions among these elements
1. Dihydroxyacetone phosphate + NADH => Glycerol 3-phosphate + NAD; enzyme: Glycerol-3-phosphate dehydrogenase [NAD(+)], cytoplasmic (GPD1)
2. Tetradecanoyl-CoA  + Glycerol 3-phosphate => Coenzyme A + LysoPA(14:0/0:0); enzyme: Glycerol-3-phosphate acyltransferase (GNPAT), glycerol-3-phosphate acyltransferase
3. LysoPA(14:0/0:0) + Docosahexaenoyl-CoA => Coenzyme A + PA(14:0/22:6(4Z,7Z,10Z,13Z,16Z,19Z)); enzyme: 1-Acyl-sn-glycerol-3-phosphate acyltransferase (AGPAT1)
4. PA(14:0/22:6(4Z,7Z,10Z,13Z,16Z,19Z)) + Water => DG(14:0/22:6(4Z,7Z,10Z,13Z,16Z,19Z)/0:0) + Phosphate; enzyme: Phosphatidate phosphatase
5. DG(14:0/22:6(4Z,7Z,10Z,13Z,16Z,19Z)/0:0) + Docosanoyl-CoA => TG(14:0/22:6(4Z,7Z,10Z,13Z,16Z,19Z)/22:0) + Coenzyme A; enzyme: Diacylglycerol O-acyltransferase

Proteins
Glycerol-3-phosphate dehydrogenase [NAD(+)], cytoplasmic (GPD1, Q5EA88)

Metabolites
Coenzyme A; DG(14:0/22:6(4Z,7Z,10Z,13Z,16Z,19Z)/0:0); Dihydroxyacetone phosphate; Docosahexaenoyl-CoA; Docosanoyl-CoA; Glycerol 3-phosphate; Hydrogen Ion; LysoPA(14:0/0:0); NAD; NADH; PA(14:0/22:6(4Z,7Z,10Z,13Z,16Z,19Z)); Phosphate; Tetradecanoyl-CoA ; TG(14:0/22:6(4Z,7Z,10Z,13Z,16Z,19Z)/22:0); Water

References
PMID 16305752, PMID 16276094, PMID 11860120, PMID 19393038, PMID 11827942, PMID 12077321

Pathway: De Novo Triacylglycerol Biosynthesis TG(14:0/22:6(4Z,7Z,10Z,13Z,16Z,19Z)/22:0) (SMP0151399, PW153068)